bin29.mdl (vicru93/Community-scale-metabolic-modelling-in-AD): Pentose phosphate pathway
Organism: an organism or community that the file does not name
13 reactions and 34 genes.
The model file names no subsystems; reactions are grouped by the subsystem or pathway that their identifiers have in BiGG, VMH, KEGG or MetaCyc, so a group may be only a fragment of its pathway.

1. ATP:D-ribose 5-phosphotransferase, EC 2.7.1.15
   ATP + D-Ribose => ADP + H+ + ribose-5-phosphate  (cytosol)
   Genes: bin29_SPAdes_re-assembly_contigs.fa_assembly.RAST.CDS.1290_mRNA and bin29_SPAdes_re-assembly_contigs.fa_assembly.RAST.CDS.1290
   Rhea 13700, 13698; KEGG R01051; MetaNetX MNXR106804, MNXR140148

2. D-ribose-5-phosphate aldose-ketose-isomerase, EC 5.3.1.6
   ribose-5-phosphate <=> D-Ribulose5-phosphate  (cytosol)
   Genes: bin29_SPAdes_re-assembly_contigs.fa_assembly.RAST.CDS.1139 and bin29_SPAdes_re-assembly_contigs.fa_assembly.RAST.CDS.1786 and bin29_SPAdes_re-assembly_contigs.fa_assembly.RAST.CDS.1139_mRNA and bin29_SPAdes_re-assembly_contigs.fa_assembly.RAST.CDS.1786_mRNA
   Rhea 14660; KEGG R01056; MetaNetX MNXR106809

3. D-Ribulose-5-phosphate 3-epimerase, EC 5.1.3.1
   D-Ribulose5-phosphate <=> D-Xylulose5-phosphate  (cytosol)
   Genes: bin29_SPAdes_re-assembly_contigs.fa_assembly.RAST.CDS.1183_mRNA and bin29_SPAdes_re-assembly_contigs.fa_assembly.RAST.CDS.1183
   Rhea 13680; KEGG R01529; MetaNetX MNXR104083

4. Sedoheptulose-7-phosphate:D-glyceraldehyde-3-phosphate glycolaldehyde transferase, EC 2.2.1.1
   Glyceraldehyde3-phosphate + Sedoheptulose7-phosphate <=> ribose-5-phosphate + D-Xylulose5-phosphate  (cytosol)
   Genes: (bin29_SPAdes_re-assembly_contigs.fa_assembly.RAST.CDS.14_mRNA and bin29_SPAdes_re-assembly_contigs.fa_assembly.RAST.CDS.14) or (bin29_SPAdes_re-assembly_contigs.fa_assembly.RAST.CDS.901 and bin29_SPAdes_re-assembly_contigs.fa_assembly.RAST.CDS.136 and bin29_SPAdes_re-assembly_contigs.fa_assembly.RAST.CDS.136_mRNA and bin29_SPAdes_re-assembly_contigs.fa_assembly.RAST.CDS.901_mRNA) or (bin29_SPAdes_re-assembly_contigs.fa_assembly.RAST.CDS.902 and bin29_SPAdes_re-assembly_contigs.fa_assembly.RAST.CDS.137 and bin29_SPAdes_re-assembly_contigs.fa_assembly.RAST.CDS.902_mRNA and bin29_SPAdes_re-assembly_contigs.fa_assembly.RAST.CDS.716 and bin29_SPAdes_re-assembly_contigs.fa_assembly.RAST.CDS.137_mRNA and bin29_SPAdes_re-assembly_contigs.fa_assembly.RAST.CDS.716_mRNA)
   Rhea 10511; KEGG R01641; MetaNetX MNXR107105

5. D-Ribose 1,5-phosphomutase, EC 5.4.2.2, 5.4.2.7
   Ribose 1-phosphate <=> ribose-5-phosphate  (cytosol)
   Genes: bin29_SPAdes_re-assembly_contigs.fa_assembly.RAST.CDS.256_mRNA and bin29_SPAdes_re-assembly_contigs.fa_assembly.RAST.CDS.256
   Rhea 18796; KEGG R01057; MetaNetX MNXR106810

6. ATP:D-ribose-5-phosphate diphosphotransferase, EC 2.7.6.1
   ATP + ribose-5-phosphate => AMP + H+ + PRPP  (cytosol)
   Rhea 15612; KEGG R01049; MetaNetX MNXR106802

7. ATP:2-dehydro-3-deoxy-D-gluconate 6-phosphotransferase, EC 2.7.1.178, 2.7.1.45
   ATP + 2-keto-3-deoxygluconate => ADP + H+ + 2-Keto-3-deoxy-6-phosphogluconate  (cytosol)
   Genes: bin29_SPAdes_re-assembly_contigs.fa_assembly.RAST.CDS.117_mRNA and bin29_SPAdes_re-assembly_contigs.fa_assembly.RAST.CDS.117
   Rhea 14798, 14800; KEGG R01541; MetaNetX MNXR138209

8. ATP:(R)-glycerate 2-phosphotransferase, EC 2.7.1.165, 2.7.1.-, 2.7.1.31
   ATP + Glycerate => ADP + H+ + 2-Phospho-D-glycerate  (cytosol)
   Genes: bin29_SPAdes_re-assembly_contigs.fa_assembly.RAST.CDS.595_mRNA and bin29_SPAdes_re-assembly_contigs.fa_assembly.RAST.CDS.595
   Rhea 27378; KEGG R08572; MetaNetX MNXR100329, MNXR142308

9. 2-Deoxy-D-ribose 1-phosphate 1,5-phosphomutase, EC 5.4.2.7
   deoxyribose-1-phosphate <=> deoxyribose-5-phosphate  (cytosol)
   Genes: bin29_SPAdes_re-assembly_contigs.fa_assembly.RAST.CDS.256_mRNA and bin29_SPAdes_re-assembly_contigs.fa_assembly.RAST.CDS.256
   KEGG R02749; MetaNetX MNXR141960, MNXR138715

10. 2-deoxy-D-ribose-5-phosphate acetaldehyde-lyase (D-glyceraldehyde-3-phosphate-forming), EC 4.1.2.4
   deoxyribose-5-phosphate <=> Acetaldehyde + Glyceraldehyde3-phosphate  (cytosol)
   Genes: bin29_SPAdes_re-assembly_contigs.fa_assembly.RAST.CDS.933_mRNA and bin29_SPAdes_re-assembly_contigs.fa_assembly.RAST.CDS.933
   KEGG R01066; MetaNetX MNXR141859, MNXR97787

11. Deoxyribokinase, EC 2.7.1.15
   ADP + H+ + deoxyribose-5-phosphate <=> ATP + Thyminose  (cytosol)
   Genes: bin29_SPAdes_re-assembly_contigs.fa_assembly.RAST.CDS.1290_mRNA and bin29_SPAdes_re-assembly_contigs.fa_assembly.RAST.CDS.1290
   Rhea 30874; KEGG R02750; MetaNetX MNXR126494, MNXR141961

12. 6-Phospho-D-gluconate:NADP+ 2-oxidoreductase (decarboxylating), EC 1.1.1.44, 1.1.1.351
   NADP + 6-Phospho-D-gluconate => NADPH + CO2 + D-Ribulose5-phosphate  (cytosol)
   Genes: bin29_SPAdes_re-assembly_contigs.fa_assembly.RAST.CDS.116 and bin29_SPAdes_re-assembly_contigs.fa_assembly.RAST.CDS.1562 and bin29_SPAdes_re-assembly_contigs.fa_assembly.RAST.CDS.116_mRNA and bin29_SPAdes_re-assembly_contigs.fa_assembly.RAST.CDS.1562_mRNA
   Rhea 10119, 10117; KEGG R01528; MetaNetX MNXR100389

13. D-Glucono-1,5-lactone lactonohydrolase, EC 3.1.1.17
   H2O + Gluconolactone => H+ + GLCN  (cytosol)
   Genes: bin29_SPAdes_re-assembly_contigs.fa_assembly.RAST.CDS.2003 and bin29_SPAdes_re-assembly_contigs.fa_assembly.RAST.CDS.2003_mRNA
   Rhea 10441, 10443; KEGG R01519; MetaNetX MNXR107037